Valine degradation in Shewanella putrefaciens
Subsystem of Shewanella_putrefaciens_CN-32_SEED_model (yw595/SEED), a genome-scale metabolic model of Shewanella putrefaciens. It holds 8 reactions and 13 genes.

1. 2-Methylpropanoyl-CoA:(acceptor) 2,3-oxidoreductase (rxn01924), EC 1.3.99.3
   FAD + Isobutyryl-CoA <-> FADH2 + Methacrylyl-CoA  (cytosol)
   Genes: peg.1453

2. (S)-3-Hydroxyisobutyryl-CoA hydro-lyase (rxn02949), EC 4.2.1.17
   H2O + Methacrylyl-CoA <-> (S)-3-Hydroxyisobutyryl-CoA  (cytosol)
   Genes: (peg.13) or (peg.1454) or (peg.2575) or (peg.3473) or (peg.789)

3. (S)-3-Hydroxyisobutyryl-CoA hydrolase (rxn03433), EC 3.1.2.4
   H2O + (S)-3-Hydroxyisobutyryl-CoA -> CoA + H+ + 3-Hydroxyisobutyrate  (cytosol)
   Genes: peg.1455

4. 3-Hydroxy-2-methylpropanoate:NAD+ oxidoreductase (rxn01480), EC 1.1.1.31
   NAD + 3-Hydroxyisobutyrate <-> NADH + H+ + 3-Oxo-2-methylpropanoate  (cytosol)
   Genes: (peg.13) or (peg.1456) or (peg.2575)

5. 2-Methyl-3-oxopropanoate:NAD+ oxidoreductase (CoA-propanoylating) (rxn00671), EC 1.2.1.27
   NAD + CoA + 3-Oxo-2-methylpropanoate <-> NADH + CO2 + Propionyl-CoA  (cytosol)
   Genes: (peg.1117) or (peg.1452)

6. 2-methylpropanoyl-CoA:enzyme N6-(dihydrolipoyl)lysine (rxn01925), EC 2.3.1.168
   Dihydrolipoamide + Isobutyryl-CoA <-> CoA + S-(2-Methylpropionyl)-dihydrolipoamide  (cytosol)
   Genes: peg.1983

7. rxn07431, EC 1.2.4.4
   Lipoamide + 2-Methyl-1-hydroxypropyl-TPP <-> TPP + S-(2-Methylpropionyl)-dihydrolipoamide  (cytosol)
   Genes: peg.1981 and peg.1982

8. rxn07430, EC 1.2.4.4
   TPP + H+ + 3-Methyl-2-oxobutanoate -> CO2 + 2-Methyl-1-hydroxypropyl-TPP  (cytosol)
   Genes: peg.1981 and peg.1982